Glutathione metabolism - Bacillus anthracis CDC 684
KEGG pathway bah00480
Organism: Bacillus anthracis CDC 684 (Prokaryotes > Bacteria > Bacilli > Bacillus)
Derived from the reference map by orthology, which does not show that the pathway is active here.
Class: Metabolism > Metabolism of other amino acids

## Reactions
- 5-Oxoproline => L-Glutamate. ATP + 5-Oxoproline + 2 H2O <=> ADP + Orthophosphate + L-Glutamate (R00251, EC 3.5.2.9). Catalysed by 5-oxoprolinase (ATP-hydrolysing) subunit A: BAMEG_1513.
- Glutathione => Glutathione disulfide. Hydrogen peroxide + 2 Glutathione <=> Glutathione disulfide + 2 H2O (R00274, EC 1.11.1.9). Catalysed by glutathione peroxidase: bsaA (BAMEG_2472).
- Glutathione => Cys-Gly + L-Glutamate. Glutathione + H2O <=> Cys-Gly + L-Glutamate (R00494, EC 3.4.19.13). Catalysed by gamma-glutamyltranspeptidase / glutathione hydrolase: capD (BAMEG_B0068).
- Cys-Gly => Glycine + L-Cysteine. Cys-Gly + H2O <=> L-Cysteine + Glycine (R00899, EC 3.4.11.1, 3.4.13.-). Catalysed by leucyl aminopeptidase: pepA (BAMEG_5213); dipeptidase D: pepD (BAMEG_2105).
- Glutathione + L-Amino acid => (5-L-Glutamyl)-L-amino acid + Cys-Gly. Glutathione + L-Amino acid <=> Cys-Gly + (5-L-Glutamyl)-L-amino acid (R01262, EC 2.3.2.2). Catalysed by gamma-glutamyltranspeptidase / glutathione hydrolase: capD.
- R-S-Glutathione => R-S-Cysteinylglycine + L-Glutamate. R-S-Glutathione + H2O <=> R-S-Cysteinylglycine + L-Glutamate (R03916, EC 2.3.2.2). Catalysed by gamma-glutamyltranspeptidase / glutathione hydrolase: capD.
- R-S-Cysteinylglycine => S-Substituted L-cysteine + Glycine. R-S-Cysteinylglycine + H2O <=> S-Substituted L-cysteine + Glycine (R04951, EC 3.4.11.1, 3.4.13.-). Catalysed by leucyl aminopeptidase: pepA; dipeptidase D: pepD.
- NADP+ => NADPH. Isocitrate + NADP+ <=> 2-Oxoglutarate + CO2 + NADPH + H+ (R00267, EC 1.1.1.42). Catalysed by isocitrate dehydrogenase: icd (BAMEG_4869).
- NADP+ => NADPH. 6-Phospho-D-gluconate + NADP+ <=> D-Ribulose 5-phosphate + CO2 + NADPH + H+ (R01528, EC 1.1.1.44). Catalysed by 6-phosphogluconate dehydrogenase: BAMEG_1196, yqjI (BAMEG_0195).
- NADP+ => NADPH. beta-D-Glucose 6-phosphate + NADP+ <=> D-Glucono-1,5-lactone 6-phosphate + NADPH + H+ (R02736, EC 1.1.1.363, 1.1.1.49). Catalysed by glucose-6-phosphate 1-dehydrogenase: zwf (BAMEG_1194).
- Putrescine => Spermidine. S-Adenosylmethioninamine + Putrescine <=> 5'-Methylthioadenosine + Spermidine (R01920, EC 2.5.1.16). Catalysed by spermidine synthase: speE (BAMEG_5662), BAMEG_5495.
- Cadaverine => Aminopropylcadaverine. S-Adenosylmethioninamine + Cadaverine <=> 5'-Methylthioadenosine + Aminopropylcadaverine (R08359, EC 2.5.1.16). Catalysed by spermidine synthase: speE, BAMEG_5495.
